Beta oxidation of poly-unsaturated fatty acids (mitochondrial) in Homo sapiens
Subsystem of ecModel (SysBioChalmers/EnzymeConstrained_humanModels), a genome-scale metabolic model of Homo sapiens. It holds 47 reactions and 11 genes.

1. (No1)
   3-oxo-10(R)-hydroxy-octadeca-(6E,8E,12Z)-trienoate [mitochondria] + CoA [mitochondria] + 1.8769e-05 prot_P40939 [extracellular] + 1.8769e-05 prot_P42765 [extracellular] + 1.8769e-05 prot_P55084 [extracellular] → 8(R)-hydroxy-hexadeca-(4E,6E,10Z)-trienoate [mitochondria] + acetyl-CoA [mitochondria]
   Genes: HADHA and HADHB and ACAA2

2. (arm)
   8(R)-hydroxy-hexadeca-(4E,6E,10Z)-trienoate + O2 → pmet_HMR_1175  (mitochondria)
   Genes: ACOX3 or ACOX1

3. (No1)
   12.8601 prot_O15254 [extracellular] + pmet_HMR_1175 [mitochondria] → 8(R)-hydroxy-hexadeca-(2E,4E,6E,10Z)-tetraenoate [mitochondria] + H2O2 [mitochondria]
   Genes: ACOX3

4. (arm)
   8(R)-hydroxy-hexadeca-(2E,4E,6E,10Z)-tetraenoate + H+ + NADPH → pmet_HMR_1176  (mitochondria)
   Genes: DECR1 or DECR2

5. (No1)
   2.924e-05 prot_Q16698 [extracellular] + pmet_HMR_1176 [mitochondria] → 8(R)-hydroxy-hexadeca-(2E,6E,10Z)-trienoate [mitochondria] + NADP+ [mitochondria]
   Genes: DECR1

6. (No1)
   8(R)-hydroxy-hexadeca-(2E,6E,10Z)-trienoate [mitochondria] + H2O [mitochondria] + 4.9017e-08 prot_P30084 [extracellular] + 4.9017e-08 prot_P40939 [extracellular] + 4.9017e-08 prot_Q08426 [extracellular] → 3(S),8(R)-dihydroxy-(6E,10Z)-hexadecadienoate [mitochondria]
   Genes: HADHA and EHHADH and ECHS1

7. (No1)
   3(S),8(R)-dihydroxy-(6E,10Z)-hexadecadienoate [mitochondria] + NAD+ [mitochondria] + 1.5288e-07 prot_P40939 [extracellular] + 1.5288e-07 prot_Q16836 [extracellular] + 1.5288e-07 prot_Q99714 [extracellular] → 3-oxo-8(R)-hydroxy-hexadeca-(6E,10Z)-dienoate [mitochondria] + H+ [mitochondria] + NADH [mitochondria]
   Genes: HSD17B10 and HADHA and HADH

8. (No1)
   3-oxo-8(R)-hydroxy-hexadeca-(6E,10Z)-dienoate [mitochondria] + CoA [mitochondria] + 1.8769e-05 prot_P40939 [extracellular] + 1.8769e-05 prot_P42765 [extracellular] + 1.8769e-05 prot_P55084 [extracellular] → 6(R)-hydroxy-tetradeca-(4E,8Z)-dienoate [mitochondria] + acetyl-CoA [mitochondria]
   Genes: HADHA and HADHB and ACAA2

9. (arm)
   6(R)-hydroxy-tetradeca-(4E,8Z)-dienoate + O2 → pmet_HMR_1180  (mitochondria)
   Genes: ACOX3 or ACOX1

10. (No1)
   12.8601 prot_O15254 [extracellular] + pmet_HMR_1180 [mitochondria] → 6(R)-hydroxy-tetradeca-(2E,4E,8Z)-trienoate [mitochondria] + H2O2 [mitochondria]
   Genes: ACOX3

11. (arm)
   6(R)-hydroxy-tetradeca-(2E,4E,8Z)-trienoate + H+ + NADPH → pmet_HMR_1181  (mitochondria)
   Genes: DECR1 or DECR2

12. (No1)
   2.924e-05 prot_Q16698 [extracellular] + pmet_HMR_1181 [mitochondria] → 6(R)-hydroxy-tetradeca-(2E,8Z)-dienoate [mitochondria] + NADP+ [mitochondria]
   Genes: DECR1

13. (No1)
   6(R)-hydroxy-tetradeca-(2E,8Z)-dienoate [mitochondria] + H2O [mitochondria] + 4.9017e-08 prot_P30084 [extracellular] + 4.9017e-08 prot_P40939 [extracellular] + 4.9017e-08 prot_Q08426 [extracellular] → 3(S),6(R)-dihydroxy-tetradec-(8Z)-enoate [mitochondria]
   Genes: HADHA and EHHADH and ECHS1

14. (No1)
   3(S),6(R)-dihydroxy-tetradec-(8Z)-enoate [mitochondria] + NAD+ [mitochondria] + 1.5288e-07 prot_P40939 [extracellular] + 1.5288e-07 prot_Q16836 [extracellular] + 1.5288e-07 prot_Q99714 [extracellular] → 3-oxo-6(R)-hydroxy-tetradec-8-cis-enoate [mitochondria] + H+ [mitochondria] + NADH [mitochondria]
   Genes: HSD17B10 and HADHA and HADH

15. (No1)
   3-oxo-6(R)-hydroxy-tetradec-8-cis-enoate [mitochondria] + CoA [mitochondria] + 1.8769e-05 prot_P40939 [extracellular] + 1.8769e-05 prot_P42765 [extracellular] + 1.8769e-05 prot_P55084 [extracellular] → 4(R)-hydroxy-dodec-(6Z)-enoate [mitochondria] + acetyl-CoA [mitochondria]
   Genes: HADHA and HADHB and ACAA2

16. (reversible) (No1)
   6(S)-hydroxy-tetradeca-(4E,8Z)-dienoate [mitochondria] + acetyl-CoA [mitochondria] + 0.00019841 prot_P40939 [extracellular] + 0.00019841 prot_P42765 [extracellular] + 0.00019841 prot_P55084 [extracellular] → 3-oxo-8(S)-hydroxy-hexadeca-(6E,10Z)-dienoate [mitochondria] + CoA [mitochondria]
   Genes: HADHA and HADHB and ACAA2

17. (No1)
   3-oxo-8(S)-hydroxy-hexadeca-(6E,10Z)-dienoate [mitochondria] + CoA [mitochondria] + 1.8769e-05 prot_P40939 [extracellular] + 1.8769e-05 prot_P42765 [extracellular] + 1.8769e-05 prot_P55084 [extracellular] → 6(S)-hydroxy-tetradeca-(4E,8Z)-dienoate [mitochondria] + acetyl-CoA [mitochondria]
   Genes: HADHA and HADHB and ACAA2

18. (arm)
   6(S)-hydroxy-tetradeca-(4E,8Z)-dienoate + O2 → pmet_HMR_1223  (mitochondria)
   Genes: ACOX3 or ACOX1

19. (No1)
   12.8601 prot_O15254 [extracellular] + pmet_HMR_1223 [mitochondria] → 6(S)-hydroxy-tetradeca-(2E,4E,8Z)-trienoate [mitochondria] + H2O2 [mitochondria]
   Genes: ACOX3

20. (arm)
   6(S)-hydroxy-tetradeca-(2E,4E,8Z)-trienoate + H+ + NADPH → pmet_HMR_1222  (mitochondria)
   Genes: DECR1 or DECR2

21. (No1)
   2.924e-05 prot_Q16698 [extracellular] + pmet_HMR_1222 [mitochondria] → 6(S)-hydroxy-tetradeca-(2E,8Z)-dienoate [mitochondria] + NADP+ [mitochondria]
   Genes: DECR1

22. (No1)
   6(S)-hydroxy-tetradeca-(2E,8Z)-dienoate [mitochondria] + H2O [mitochondria] + 4.9017e-08 prot_P30084 [extracellular] + 4.9017e-08 prot_P40939 [extracellular] + 4.9017e-08 prot_Q08426 [extracellular] → 3(S),6(S)-dihydroxy-tetradec-(8Z)-enoate [mitochondria]
   Genes: HADHA and EHHADH and ECHS1

23. (No1)
   3(S),6(S)-dihydroxy-tetradec-(8Z)-enoate [mitochondria] + NAD+ [mitochondria] + 1.5288e-07 prot_P40939 [extracellular] + 1.5288e-07 prot_Q16836 [extracellular] + 1.5288e-07 prot_Q99714 [extracellular] → 3-oxo-6(S)-hydroxy-tetradec-(8Z)-enoate [mitochondria] + H+ [mitochondria] + NADH [mitochondria]
   Genes: HSD17B10 and HADHA and HADH

24. (No1)
   3-oxo-6(S)-hydroxy-tetradec-(8Z)-enoate [mitochondria] + CoA [mitochondria] + 1.8769e-05 prot_P40939 [extracellular] + 1.8769e-05 prot_P42765 [extracellular] + 1.8769e-05 prot_P55084 [extracellular] → 4(S)-hydroxy-dodec-(6Z)-enoate [mitochondria] + acetyl-CoA [mitochondria]
   Genes: HADHA and HADHB and ACAA2

25. (reversible) (arm)
   6(S)-hydroxy-tetradeca-(2E,8Z)-dienoate + NADP+ → pmet_HMR_1222_REV  (mitochondria)
   Genes: DECR1 or DECR2

26. (reversible) (No1)
   6.4094e-05 prot_Q16698 [extracellular] + pmet_HMR_1222_REV [mitochondria] → 6(S)-hydroxy-tetradeca-(2E,4E,8Z)-trienoate [mitochondria] + H+ [mitochondria] + NADPH [mitochondria]
   Genes: DECR1

27. (reversible) (No2)
   6.4094e-05 prot_Q9NUI1 [extracellular] + pmet_HMR_1222_REV [mitochondria] → 6(S)-hydroxy-tetradeca-(2E,4E,8Z)-trienoate [mitochondria] + H+ [mitochondria] + NADPH [mitochondria]
   Genes: DECR2

28. (No2)
   2.924e-05 prot_Q9NUI1 [extracellular] + pmet_HMR_1222 [mitochondria] → 6(S)-hydroxy-tetradeca-(2E,8Z)-dienoate [mitochondria] + NADP+ [mitochondria]
   Genes: DECR2

29. (No2)
   12.8601 prot_Q15067 [extracellular] + pmet_HMR_1223 [mitochondria] → 6(S)-hydroxy-tetradeca-(2E,4E,8Z)-trienoate [mitochondria] + H2O2 [mitochondria]
   Genes: ACOX1

30. (reversible) (No1)
   3-oxo-8(S)-hydroxy-hexadeca-(6E,10Z)-dienoate [mitochondria] + H+ [mitochondria] + NADH [mitochondria] + 5.4466e-07 prot_P40939 [extracellular] + 5.4466e-07 prot_Q16836 [extracellular] + 5.4466e-07 prot_Q99714 [extracellular] → 3(S),8(S)-dihydroxy-(6E,10Z)-hexadecadienoate [mitochondria] + NAD+ [mitochondria]
   Genes: HSD17B10 and HADHA and HADH

31. (No1)
   3(S),8(S)-dihydroxy-(6E,10Z)-hexadecadienoate [mitochondria] + 4.9017e-08 prot_P30084 [extracellular] + 4.9017e-08 prot_P40939 [extracellular] + 4.9017e-08 prot_Q08426 [extracellular] → 8(S)-hydroxy-hexadeca-(2E,6E,10Z)-trienoate [mitochondria] + H2O [mitochondria]
   Genes: HADHA and EHHADH and ECHS1

32. (reversible) (No1)
   8(S)-hydroxy-hexadeca-(2E,6E,10Z)-trienoate [mitochondria] + H2O [mitochondria] + 4.9017e-08 prot_P30084 [extracellular] + 4.9017e-08 prot_P40939 [extracellular] + 4.9017e-08 prot_Q08426 [extracellular] → 3(S),8(S)-dihydroxy-(6E,10Z)-hexadecadienoate [mitochondria]
   Genes: HADHA and EHHADH and ECHS1

33. (No1)
   3(S),8(S)-dihydroxy-(6E,10Z)-hexadecadienoate [mitochondria] + NAD+ [mitochondria] + 1.5288e-07 prot_P40939 [extracellular] + 1.5288e-07 prot_Q16836 [extracellular] + 1.5288e-07 prot_Q99714 [extracellular] → 3-oxo-8(S)-hydroxy-hexadeca-(6E,10Z)-dienoate [mitochondria] + H+ [mitochondria] + NADH [mitochondria]
   Genes: HSD17B10 and HADHA and HADH

34. (reversible) (arm)
   6(R)-hydroxy-tetradeca-(2E,8Z)-dienoate + NADP+ → pmet_HMR_1181_REV  (mitochondria)
   Genes: DECR1 or DECR2

35. (reversible) (No1)
   6.4094e-05 prot_Q16698 [extracellular] + pmet_HMR_1181_REV [mitochondria] → 6(R)-hydroxy-tetradeca-(2E,4E,8Z)-trienoate [mitochondria] + H+ [mitochondria] + NADPH [mitochondria]
   Genes: DECR1

36. (reversible) (No2)
   6.4094e-05 prot_Q9NUI1 [extracellular] + pmet_HMR_1181_REV [mitochondria] → 6(R)-hydroxy-tetradeca-(2E,4E,8Z)-trienoate [mitochondria] + H+ [mitochondria] + NADPH [mitochondria]
   Genes: DECR2

37. (No2)
   2.924e-05 prot_Q9NUI1 [extracellular] + pmet_HMR_1181 [mitochondria] → 6(R)-hydroxy-tetradeca-(2E,8Z)-dienoate [mitochondria] + NADP+ [mitochondria]
   Genes: DECR2

38. (No2)
   12.8601 prot_Q15067 [extracellular] + pmet_HMR_1180 [mitochondria] → 6(R)-hydroxy-tetradeca-(2E,4E,8Z)-trienoate [mitochondria] + H2O2 [mitochondria]
   Genes: ACOX1

39. (No2)
   2.924e-05 prot_Q9NUI1 [extracellular] + pmet_HMR_1176 [mitochondria] → 8(R)-hydroxy-hexadeca-(2E,6E,10Z)-trienoate [mitochondria] + NADP+ [mitochondria]
   Genes: DECR2

40. (No2)
   12.8601 prot_Q15067 [extracellular] + pmet_HMR_1175 [mitochondria] → 8(R)-hydroxy-hexadeca-(2E,4E,6E,10Z)-tetraenoate [mitochondria] + H2O2 [mitochondria]
   Genes: ACOX1

41. (No1)
   3-oxo-10(S)-hydroxy-octadeca-(6E,8E,12Z)-trienoate [mitochondria] + CoA [mitochondria] + 1.8769e-05 prot_P40939 [extracellular] + 1.8769e-05 prot_P42765 [extracellular] + 1.8769e-05 prot_P55084 [extracellular] → 8(S)-hydroxy-hexadeca-(4E,6E,10Z)-trienoate [mitochondria] + acetyl-CoA [mitochondria]
   Genes: HADHA and HADHB and ACAA2

42. (arm)
   8(S)-hydroxy-hexadeca-(4E,6E,10Z)-trienoate + O2 → pmet_HMR_1217  (mitochondria)
   Genes: ACOX3 or ACOX1

43. (No1)
   12.8601 prot_O15254 [extracellular] + pmet_HMR_1217 [mitochondria] → 8(S)-hydroxy-hexadeca-(2E,4E,6E,10Z)-tetraenoate [mitochondria] + H2O2 [mitochondria]
   Genes: ACOX3

44. (arm)
   8(S)-hydroxy-hexadeca-(2E,4E,6E,10Z)-tetraenoate + H+ + NADPH → pmet_HMR_1218  (mitochondria)
   Genes: DECR1 or DECR2

45. (No1)
   2.924e-05 prot_Q16698 [extracellular] + pmet_HMR_1218 [mitochondria] → 8(S)-hydroxy-hexadeca-(2E,6E,10Z)-trienoate [mitochondria] + NADP+ [mitochondria]
   Genes: DECR1

46. (No2)
   2.924e-05 prot_Q9NUI1 [extracellular] + pmet_HMR_1218 [mitochondria] → 8(S)-hydroxy-hexadeca-(2E,6E,10Z)-trienoate [mitochondria] + NADP+ [mitochondria]
   Genes: DECR2

47. (No2)
   12.8601 prot_Q15067 [extracellular] + pmet_HMR_1217 [mitochondria] → 8(S)-hydroxy-hexadeca-(2E,4E,6E,10Z)-tetraenoate [mitochondria] + H2O2 [mitochondria]
   Genes: ACOX1

Genes: HADHA, HADHB, ACAA2, ACOX3, ACOX1, DECR1, DECR2, EHHADH, ECHS1, HSD17B10, HADH